One subsystem of AGORA2 Staphylococcus epidermidis ERR2221338, a genome-scale metabolic model of Staphylococcus epidermidis ERR2221338, version 2.01: 31 reactions and 21 genes.

- (R)-2,3-Dihydroxy-3-methylpentanoate + NADP+ <-> (R)-3-Hydroxy-3-methyl-2-oxopentanoate + H+ + NADPH in the cytosol. (R)-2,3-Dihydroxy-3-methylpentanoate:NADP+ oxidoreductase (EC 1.1.1.86), encoded by ERR2221338.contigs.RAST.CDS.432.
- (S)-2-Aceto-2-hydroxybutanoate <-> (R)-3-Hydroxy-3-methyl-2-oxopentanoate in the cytosol. (S)-2-Aceto-2-hydroxybutanoate isomerase (EC 1.1.1.86, 5.4.99.3), encoded by ERR2221338.contigs.RAST.CDS.432.
- 2-methylbutanoyl-CoA(4-) + dihydrolipoamide <-> S-(2-Methylbutanoyl)-dihydrolipoamide + CoA in the cytosol. (S)-2-methylbutanoyl-CoA:enzyme N6-(dihydrolipoyl)lysine S-(2-methylbutanoyl)transferase (EC 2.3.1.168), encoded by ERR2221338.contigs.RAST.CDS.2293.
- dihydrolipoamide + Isovaleryl-CoA <-> S-(2-Methylbutanoyl)-dihydrolipoamide + CoA in the cytosol. 3-methylbutanoyl-CoA:enzyme N6-(dihydrolipoyl)lysine (EC 2.3.1.168), encoded by ERR2221338.contigs.RAST.CDS.2293.
- 2-Methyl-1-hydroxybutyl-TPP + lipoamide <-> S-(2-Methylbutanoyl)-dihydrolipoamide + Thiamine diphosphate in the cytosol. LPAMMBT2 (EC 1.2.4.4), encoded by ERR2221338.contigs.RAST.CDS.2295 and ERR2221338.contigs.RAST.CDS.2294.
- 3-methyl-2-oxobutanoate + H+ + Thiamine diphosphate -> 2-Methyl-1-hydroxypropyl-TPP + CO2 in the cytosol. Branched-chain alpha-keto acid dehydrogenase, E1 component, beta subunit (EC 1.2.4.4), encoded by ERR2221338.contigs.RAST.CDS.2295 and ERR2221338.contigs.RAST.CDS.2294.
- 2-Methyl-1-hydroxypropyl-TPP + lipoamide <-> S-(2-Methylpropanoyl)-dihydrolipoamide + Thiamine diphosphate in the cytosol. LPAMMPT (EC 1.2.4.4), encoded by ERR2221338.contigs.RAST.CDS.2295 and ERR2221338.contigs.RAST.CDS.2294.
- dihydrolipoamide + isobutyryl-CoA(4-) <-> S-(2-Methylpropanoyl)-dihydrolipoamide + CoA in the cytosol. 2-methylpropanoyl-coa[c]:enzyme N6-(dihydrolipoyl)lysine (EC 2.3.1.168), encoded by ERR2221338.contigs.RAST.CDS.2293.
- 3-methyl-2-oxopentanoate + H+ + Thiamine diphosphate -> 2-Methyl-1-hydroxybutyl-TPP + CO2 in the cytosol. 3 methyl 2 oxopentanoate decarboxylase (EC 1.2.4.4), encoded by ERR2221338.contigs.RAST.CDS.2295 and ERR2221338.contigs.RAST.CDS.2294.
- 4-methyl-2-oxopentanoate + H+ + Thiamine diphosphate -> 3-Methyl-1-hydroxybutyl-TPP + CO2 in the cytosol. 4-methyl-2-oxopentanoate decarboxylase (EC 1.2.4.4), encoded by ERR2221338.contigs.RAST.CDS.2295 and ERR2221338.contigs.RAST.CDS.2294.
- 3-Methyl-1-hydroxybutyl-TPP + lipoamide <-> S-(3-Methylbutanoyl)-dihydrolipoamide + Thiamine diphosphate in the cytosol. LPAMMBT (EC 1.2.4.4), encoded by ERR2221338.contigs.RAST.CDS.2295 and ERR2221338.contigs.RAST.CDS.2294.
- 2-Oxobutanoate + Hydroxy ethyl Thiamin diphosphate <-> (S)-2-Aceto-2-hydroxybutanoate + Thiamine diphosphate in the cytosol. (S)-2-Aceto-2-hydroxybutanoate pyruvate-lyase (carboxylating) (EC 2.2.1.6), encoded by ERR2221338.contigs.RAST.CDS.431 and ERR2221338.contigs.RAST.CDS.430.
- H+ + Pyruvate + Thiamine diphosphate -> CO2 + Hydroxy ethyl Thiamin diphosphate in the cytosol. pyruvatethiamin diphosphate acetaldehydetransferase (EC 2.2.1.6), encoded by ERR2221338.contigs.RAST.CDS.164 or (ERR2221338.contigs.RAST.CDS.430 and ERR2221338.contigs.RAST.CDS.431) or ERR2221338.contigs.RAST.CDS.44 or (ERR2221338.contigs.RAST.CDS.887 and ERR2221338.contigs.RAST.CDS.888).
- (S)-2-Acetolactate + Thiamine diphosphate <-> Hydroxy ethyl Thiamin diphosphate + Pyruvate in the cytosol. 2-Acetolactate pyruvate-lyase (carboxylating) (EC 2.2.1.6), encoded by (ERR2221338.contigs.RAST.CDS.430 and ERR2221338.contigs.RAST.CDS.431) or ERR2221338.contigs.RAST.CDS.44.
- S-Acetyldihydrolipoamide + Thiamine diphosphate -> Hydroxy ethyl Thiamin diphosphate + lipoamide in the cytosol. Lipoamide synthase (EC 1.2.4.1), encoded by ERR2221338.contigs.RAST.CDS.888 and ERR2221338.contigs.RAST.CDS.887.
- 2 2-methylbutanoyl-CoA(4-) + O2 -> 2 2-methylcrotonoyl-CoA(4-) + 2 H2O in the cytosol. (S)-2-methylbutanoyl-CoA:oxygen 2,3-oxidoreductase (EC 1.3.8.1), encoded by ERR2221338.contigs.RAST.CDS.108.
- 2 isobutyryl-CoA(4-) + O2 -> 2 2-Methylprop-2-enoyl-CoA + 2 H2O in the cytosol. acyl-CoA dehydrogenase (Isobutiryl-CoA) (EC 1.3.8.1), encoded by ERR2221338.contigs.RAST.CDS.108.
- (R)-2,3-Dihydroxy-3-methylbutanoate -> 3-methyl-2-oxobutanoate + H2O in the cytosol. dihydroxy-acid dehydratase (2,3-dihydroxy-3-methylbutanoate) (EC 4.2.1.9), encoded by ERR2221338.contigs.RAST.CDS.429.
- 3-Carboxy-3-hydroxy-4-methylpentanoate + CoA + H+ <-> 3-methyl-2-oxobutanoate + Acetyl-CoA + H2O in the cytosol. 3-methyl-2-oxobutanoate synthase (EC 2.3.3.13, 4.1.3.12), encoded by ERR2221338.contigs.RAST.CDS.433.
- 2-Oxoglutarate + L-valine <-> 3-methyl-2-oxobutanoate + L-glutamate in the cytosol. Valine Transaminase (EC 2.6.1.42, 2.6.1.6), encoded by ERR2221338.contigs.RAST.CDS.2014.
- 2-Oxoglutarate + L-isoleucine <-> 3-methyl-2-oxopentanoate + L-glutamate in the cytosol. Isoleucine Transaminase (EC 2.6.1.42), encoded by ERR2221338.contigs.RAST.CDS.2014.
- 2-Oxoglutarate + L-leucine <-> 4-methyl-2-oxopentanoate + L-glutamate in the cytosol. Leucine Transaminase (EC 2.6.1.42, 2.6.1.6, 2.6.1.67), encoded by ERR2221338.contigs.RAST.CDS.2014.
- (R)-2,3-Dihydroxy-3-methylpentanoate -> 3-methyl-2-oxopentanoate + H2O in the cytosol. Dihydroxy-acid dehydratase (2,3-dihydroxy-3-methylpentanoate) (EC 4.2.1.9), encoded by ERR2221338.contigs.RAST.CDS.429.
- 3-hydroxy-2-methylpropanoate + NAD+ -> 2-methyl-3-oxopropanoate + H+ + NADH in the cytosol. 3 hydroxyisobutyrate dehydrogenase (EC 1.1.1.31), encoded by ERR2221338.contigs.RAST.CDS.1832 or ERR2221338.contigs.RAST.CDS.1246.
- 3-Carboxy-2-hydroxy-4-methylpentanoate + NAD+ <-> 3-Carboxy-4-methyl-2-oxopentanoate + H+ + NADH in the cytosol. 3-isopropylmalate dehydrogenase (EC 1.1.1.85), encoded by ERR2221338.contigs.RAST.CDS.434.
- 3-Carboxy-2-hydroxy-4-methylpentanoate <-> 2-Isopropylmaleate + H2O in the cytosol. 3-isopropylmalate dehydratase (EC 4.2.1.33), encoded by ERR2221338.contigs.RAST.CDS.436 or ERR2221338.contigs.RAST.CDS.435 or (ERR2221338.contigs.RAST.CDS.436 and ERR2221338.contigs.RAST.CDS.435).
- 2-Isopropylmaleate + H2O <-> 3-Carboxy-3-hydroxy-4-methylpentanoate in the cytosol. 2-isopropylmalate hydratase (EC 4.2.1.33), encoded by ERR2221338.contigs.RAST.CDS.436 or ERR2221338.contigs.RAST.CDS.435 or (ERR2221338.contigs.RAST.CDS.435 and ERR2221338.contigs.RAST.CDS.436).
- (R)-2,3-Dihydroxy-3-methylbutanoate + NADP+ <-> (S)-2-Acetolactate + H+ + NADPH in the cytosol. ketol-acid reductoisomerase (2,3-dihydroxy-3-methylbutanoate) (EC 1.1.1.86), encoded by ERR2221338.contigs.RAST.CDS.432.
- (S)-2-Acetolactate <-> 2-Oxo-3-hydroxyisovalerate in the cytosol. (S)-2-Acetolactate isomerase (EC 5.4.99.3, 1.1.1.86), encoded by ERR2221338.contigs.RAST.CDS.432.
- (R)-2,3-Dihydroxy-3-methylbutanoate + NADP+ <-> 2-Oxo-3-hydroxyisovalerate + H+ + NADPH in the cytosol. ketol-acid reductoisomerase (2,3-dihydroxy-3-methylbutanoate) (EC 1.1.1.86), encoded by ERR2221338.contigs.RAST.CDS.432.
- 2-methylacetoacetyl-CoA(4-) + CoA -> Acetyl-CoA + Propanoyl-CoA in the cytosol. 2-Methylacetyl-CoA thiolase (EC 2.3.1.16), encoded by ERR2221338.contigs.RAST.CDS.1630 or ERR2221338.contigs.RAST.CDS.1988.

Subsystem: Valine, leucine, and isoleucine metabolism